Ubiquinone and other terpenoid-quinone biosynthesis in Acinetobacter baumannii AB 2009 04 01 7
Subsystem of AGORA2 Acinetobacter baumannii AB 2009 04 01 7, a genome-scale metabolic model of Acinetobacter baumannii AB 2009 04 01 7, version 2.01. It holds 20 reactions and 8 genes.

- 2-Octaprenyl-3-methyl-6-methoxy-1,4-benzoquinone + NADPH + O2 -> H2O + NADP+ + 2-Octaprenyl-3-methyl-5-hydroxy-6-methoxy-1,4-benzoquinone in the cytosol. oxidoreductase (EC 1.14.13.-), encoded by 1221263.3.223_16.peg.
- S-Adenosyl-L-methionine + 2-Octaprenyl-3-methyl-5-hydroxy-6-methoxy-1,4-benzoquinone <-> S-Adenosyl-L-homocysteine + Ubiquinone-8 in the cytosol. 3-demethylubiquinone-9 3-o-methyltransferase (EC 2.1.1.64), encoded by 1221263.3.273_11.peg or 1221263.3.273_11.peg.
- 2-Demethylmenaquinone 8 + S-Adenosyl-L-methionine <-> S-Adenosyl-L-homocysteine + H+ + Menaquinone 8 in the cytosol. S-adenosylmethione:2-demthylmenaquinone methyltransferase (menaquinone 8), encoded by 1221263.3.2674.peg.
- chorismate -> 4-hydroxybenzoate + Pyruvate in the cytosol. Chorismate pyruvate lyase (EC 4.1.3.40), encoded by 1221263.3.1520_1.peg.
- 4-hydroxybenzoate + all-trans-Octaprenyl diphosphate -> 3-Octaprenyl-4-hydroxybenzoate + Diphosphate in the cytosol. Hydroxybenzoate octaprenyltransferase (EC 2.5.1.39), encoded by 1221263.3.1521_4.peg.
- 3-Octaprenyl-4-hydroxybenzoate + H+ -> 2-Octaprenylphenol + CO2 in the cytosol. Octaprenyl-hydroxybenzoate decarboxylase (EC 4.1.1.-), encoded by 1221263.3.2671_7.peg.
- 2-Octaprenylphenol + 2 ATP + 3 H2O + NAD+ -> 2-Octaprenyl-6-hydroxyphenol + 2 ADP + 3 H+ + NADH + 2 phosphate in the cytosol. 2-Octaprenylphenol hydroxylase (anaerobic), no gene assigned.
- 2-Octaprenyl-6-hydroxyphenol + S-Adenosyl-L-methionine -> 2-Octaprenyl-6-methoxyphenol + S-Adenosyl-L-homocysteine + H+ in the cytosol. 2-octaprenyl-6-hydroxyphenol methylase (EC 2.1.1.222, 2.1.1.64), encoded by 1221263.3.273_11.peg or 1221263.3.273_11.peg.
- 2-Octaprenyl-6-methoxyphenol + O2 -> 2-Octaprenyl-6-methoxy-1,4-benzoquinone + H2O in the cytosol. 2-octaprenyl-6-methoxyphenol hydroxylase (EC 1.14.13.-), encoded by 1221263.3.222.peg.
- 2-Octaprenyl-6-methoxyphenol + 2 ATP + 3 H2O + NAD+ -> 2-Octaprenyl-6-methoxy-1,4-benzoquinol + 2 ADP + 3 H+ + NADH + 2 phosphate in the cytosol. 2-octaprenyl-6-methoxyphenol hydroxylase (anaerobic) (EC 1.14.13.-), no gene assigned.
- 2-Octaprenyl-6-methoxy-1,4-benzoquinol + S-Adenosyl-L-methionine -> 2-Octaprenyl-3-methyl-6-methoxy- 1,4-benzoquinol + S-Adenosyl-L-homocysteine + H+ in the cytosol. 2-Octaprenyl-6-methoxy-benzoquinol methylase (EC 2.1.1.201), no gene assigned.
- 2-Octaprenyl-3-methyl-6-methoxy- 1,4-benzoquinol + 2 ATP + 3 H2O + NAD+ -> 2-Octaprenyl-3-methyl-5-hydroxy-6-methoxy-1,4-benzoquinol + 2 ADP + 3 H+ + NADH + 2 phosphate in the cytosol. 2-Octaprenyl-3-methyl-6-methoxy-1,4-benzoquinol hydroxylase (anaerobic) (EC 1.14.13.-), no gene assigned.
- 2-Octaprenyl-3-methyl-5-hydroxy-6-methoxy-1,4-benzoquinol + S-Adenosyl-L-methionine -> S-Adenosyl-L-homocysteine + H+ + Ubiquinol-8 in the cytosol. 3-Dimethylubiquinonol 3-methyltransferase (EC 2.1.1.64), no gene assigned.
- 2-Oxoglutarate + H+ + Isochorismate <-> 2-Succinyl-6-hydroxy-2,4-cyclohexadiene-1-carboxylate + CO2 + Pyruvate in the cytosol. 2 succinyl 6 hydroxy 2 4 cyclohexadiene 1 carboxylate synthase (EC 4.2.99.20, 2.2.1.9), no gene assigned.
- 2-Succinyl-6-hydroxy-2,4-cyclohexadiene-1-carboxylate -> H2O + o-Succinylbenzoate in the cytosol. O-succinylbenzoate-CoA synthase (EC 4.2.1.-), no gene assigned.
- ATP + CoA + o-Succinylbenzoate -> AMP + Diphosphate + O-Succinylbenzoyl-CoA in the cytosol. o-succinylbenzoate-CoA ligase (EC 6.2.1.26), no gene assigned.
- O-Succinylbenzoyl-CoA -> CoA + 1,4-Dihydroxy-2-naphthoate in the cytosol. naphthoate synthase (EC 4.1.3.36), no gene assigned.
- 1,4-Dihydroxy-2-naphthoate + H+ + all-trans-Octaprenyl diphosphate -> 2-Demethylmenaquinol 8 + CO2 + Diphosphate in the cytosol. 1,4-dihydroxy-2-naphthoate octaprenyltransferase (EC 2.5.1.74), no gene assigned.
- 2-Demethylmenaquinol 8 + S-Adenosyl-L-methionine -> S-Adenosyl-L-homocysteine + H+ + Menaquinol 8 in the cytosol. S-adenosylmethione:2-demthylmenaquinole methyltransferase (menaquinone 8) (EC 2.1.1.163), no gene assigned.
- chorismate <-> Isochorismate in the cytosol. isochorismate synthase (EC 5.4.99.6), encoded by B759_RS0111525.

Genes: 1221263.3.223_16.peg, 1221263.3.222.peg, 1221263.3.2674.peg, 1221263.3.1520_1.peg, 1221263.3.273_11.peg, 1221263.3.1521_4.peg, B759_RS0111525, 1221263.3.2671_7.peg